Fatty acid oxidation in Clostridiales bacterium mt11
Subsystem of AGORA2 Clostridiales bacterium mt11, a genome-scale metabolic model of Clostridiales bacterium mt11, version 2.01. It holds 9 reactions and 5 genes.

1. acetyl-CoA C-acyltransferase (butanoyl-CoA) (r) (ACACT2r), EC 2.3.1.16
   Acetyl-CoA + Butanoyl-CoA <-> 3-Oxohexanoyl-CoA + CoA  (cytosol)
   Genes: BN2005_RS16025 or BN2005_RS16025

2. acetyl-CoA C-acyltransferase (hexanoyl-CoA) (r) (ACACT3r), EC 2.3.1.16
   Acetyl-CoA + Hexanoyl-CoA (n-C6:0CoA) <-> 3-Oxooctanoyl-CoA + CoA  (cytosol)
   Genes: BN2005_RS16025

3. acetyl-CoA C-acyltransferase (octanoyl-CoA) (r) (ACACT4r), EC 2.3.1.16
   Acetyl-CoA + Octanoyl-CoA (n-C8:0CoA) <-> 3-Oxodecanoyl-CoA + CoA  (cytosol)
   Genes: BN2005_RS16025 or BN2005_RS16025

4. acetyl-CoA C-acyltransferase (decanoyl-CoA) (r) (ACACT5r), EC 2.3.1.16
   Acetyl-CoA + Decanoyl-CoA (n-C10:0CoA) <-> 3-Oxododecanoyl-CoA + CoA  (cytosol)
   Genes: BN2005_RS16025 or BN2005_RS16025

5. acetyl-CoA C-acyltransferase (dodecanoyl-CoA) (r) (ACACT6r), EC 2.3.1.16
   Acetyl-CoA + Dodecanoyl-CoA (n-C12:0CoA) <-> 3-Oxotetradecanoyl-CoA + CoA  (cytosol)
   Genes: BN2005_RS16025 or BN2005_RS16025

6. acetyl-CoA C-acyltransferase (tetradecanoyl-CoA) (r) (ACACT7r), EC 2.3.1.16
   Acetyl-CoA + Tetradecanoyl-CoA (n-C14:0CoA) <-> 3-oxopalmitoyl-CoA(4-) + CoA  (cytosol)
   Genes: BN2005_RS16025

7. Acetyl Coenzyme A Carboxylase (ACCOAC), EC 6.4.1.2
   Acetyl-CoA + ATP + Bicarbonate -> ADP + H+ + Malonyl-CoA + phosphate  (cytosol)
   Genes: BN2005_RS02215 or BN2005_RS02215

8. Malonyl Coenzyme A-Acp Transacylase (MCOATA), EC 2.3.1.85
   acyl carrier protein + Malonyl-CoA <-> CoA + Malonyl-[acyl-carrier protein]  (cytosol)
   Genes: BN2005_RS15335 or (BN2005_RS07690 or BN2005_RS15325)

9. Acetyl Coenzyme A Acp Transacylase (ACOATA), EC 2.3.1.38
   acyl carrier protein + Acetyl-CoA <-> Acetyl-ACP + CoA  (cytosol)
   Genes: BN2005_RS07690 or BN2005_RS15325

Genes: BN2005_RS16025, BN2005_RS02215, BN2005_RS07690, BN2005_RS15325, BN2005_RS15335